# Cardiolipin Biosynthesis CL(18:4(6Z,9Z,12Z,15Z)/16:1(9Z)/22:5(4Z,7Z,10Z,13Z,16Z)/22:5(4Z,7Z,10Z,13Z,16Z)) (SMP0297497)

Organism: Mus musculus
Category: Metabolite Pathway / Metabolic

## Reactions among these elements
1. Dihydroxyacetone phosphate + NADH => Glycerol 3-phosphate + NAD; enzyme: Glycerol-3-phosphate dehydrogenase [NAD(+)], cytoplasmic (Gpd1)
2. Stearidonoyl-CoA + Glycerol 3-phosphate => Coenzyme A + LysoPA(18:4(6Z,9Z,12Z,15Z)/0:0); enzyme: Glycerol-3-phosphate acyltransferase (Gpam)

## Proteins
Glycerol-3-phosphate dehydrogenase [NAD(+)], cytoplasmic (Gpd1, P13707); Glycerol-3-phosphate dehydrogenase [NAD(+)], cytoplasmic (Gpd1, Q5DTS5); 1-Acyl-sn-glycerol-3-phosphate acyltransferase epsilon (Agpat5, Q9D1E8); 1-acyl-sn-glycerol-3-phosphate acyltransferase epsilon (Agpat5, Q8CGN6); Phosphatidate cytidylyltransferase 2 (Cds2, Q99L43); Phosphatidate cytidylyltransferase 2 (Cds2, Q6NSU1); CDP-diacylglycerol--glycerol-3-phosphate 3-phosphatidyltransferase, mitochondrial (Pgs1, Q8BHF7); CDP-diacylglycerol--glycerol-3-phosphate 3-phosphatidyltransferase, mitochondrial (Pgs1, Q8R4R7); Phosphatidylglycerophosphatase and protein-tyrosine phosphatase 1 (Ptpmt1, Q66GT5); Phosphatidylglycerophosphatase and protein-tyrosine phosphatase 1 (Ptpmt1, Q9D622); Glycerol-3-phosphate acyltransferase; Cardiolipin synthase

## Genes in the diagram
Gpam, Crls1

## Metabolites
CDP-DG(22:5(4Z,7Z,10Z,13Z,16Z)/22:5(4Z,7Z,10Z,13Z,16Z)); Coenzyme A; Cytidine monophosphate; Cytidine triphosphate; Dihydroxyacetone phosphate; Glycerol 3-phosphate; Hydrogen Ion; LysoPA(18:4(6Z,9Z,12Z,15Z)/0:0); NAD; NADH; PA(18:4(6Z,9Z,12Z,15Z)/16:1(9Z)); Palmitoleyl-CoA; PG(16:0/16:0); Phosphate; Pyrophosphate; Stearidonoyl-CoA; Water

## Description
Cardiolipin (CL) is an important component of the inner mitochondrial membrane where it constitutes about 20% of the total lipid composition. It is essential for the optimal function of numerous enzymes that are involved in mitochondrial energy metabolism (Wikipedia). Cardiolipin biosynthesis occurs mainly in the mitochondria, but there also exists an alternative synthesis route for CDP-diacylglycerol that takes place in the endoplasmic reticulum. This second route may supplement this pathway. All membrane-localized enzymes are coloured dark green in the image. First, dihydroxyacetone phosphate (or glycerone phosphate) from glycolysis is used by the cytosolic enzyme glycerol-3-phosphate dehydrogenase [NAD(+)] to synthesize sn-glycerol 3-phosphate. Second, the mitochondrial outer membrane enzyme glycerol-3-phosphate acyltransferase esterifies an acyl-group to the sn-1 position of sn-glycerol 3-phosphate to form 1-acyl-sn-glycerol 3-phosphate (lysophosphatidic acid or LPA). Third, the enzyme 1-acyl-sn-glycerol-3-phosphate acyltransferase converts LPA into phosphatidic acid (PA or 1,2-diacyl-sn-glycerol 3-phosphate) by esterifying an acyl-group to the sn-2 position of the glycerol backbone. PA is then transferred to the inner mitochondrial membrane to continue cardiolipin synthesis. Fourth, magnesium-dependent phosphatidate cytidylyltransferase catalyzes the conversion of PA into CDP-diacylglycerol. Fifth, CDP-diacylglycerol--glycerol-3-phosphate 3-phosphatidyltransferase synthesizes phosphatidylglycerophosphate (PGP). Sixth, phosphatidylglycerophosphatase and protein-tyrosine phosphatase dephosphorylates PGP to form phosphatidylglycerol (PG). Last, cardiolipin synthase catalyzes the synthesis of cardiolipin by transferring a phosphatidyl group from a second CDP-diacylglycerol to PG. It requires a divalent metal cation cofactor.

## References
PMID 3027100, PMID 3755721, PMID 3015943, PMID 1721057, PMID 16682971, PMID 16141072